Methane metabolism in Borreliella bavariensis
Subsystem of 664662.50 (emmamglass/PATHGENN), a genome-scale metabolic model of Borreliella bavariensis. It holds 3 reactions and 3 genes.
The model file names no subsystems; reactions are grouped by the subsystem or pathway that their identifiers have in BiGG, VMH, KEGG or MetaCyc, so a group may be only a fragment of its pathway.
The model names genes by KEGG entries, such as bga:BG0614. These are probably homologs, not this organism's own genes.

1. 5,10-methylenetetrahydromethanopterin:glycine hydroxymethyltransferase, EC 2.1.2.-, 2.1.2.1
   H4MPT + L-Serine <=> 5,10-Methylenetetrahydromethanopterin + H2O + Glycine  (cytosol)
   Genes: bga:BG0614

2. Phosphofructokinase, EC 2.7.1.11
   ATP + D-fructose-6-phosphate <=> D-fructose-1,6-bisphosphate + ADP + H+  (cytosol)
   Genes: bga:BG0749

3. Fructose-Bisphosphate Aldolase, Putative, EC 4.1.2.13
   Glycerone-phosphate + Glyceraldehyde3-phosphate <=> D-fructose-1,6-bisphosphate  (cytosol)
   Genes: bga:BG0453